pyridoxal 5'-phosphate biosynthesis I in Bacteroides uniformis ATCC 8492
Subsystem of Generated by homology with MetaCyc database (JunGeng/Microbiota-D3), a genome-scale metabolic model of Bacteroides uniformis ATCC 8492. It holds 6 reactions and 8 genes.

reaction | equation | compartment | EC | gene rule | PMID
erythronate-4-phosphate dehydrogenase | 4-phospho-D-erythronate + NAD+ => (3R)-3-hydroxy-2-oxo-4 phosphooxybutanoate + NADH + H+ | system | 1.1.1.290 | pdxB [WP_005825977.1] | -
phosphoserine aminotransferase;phosphohydroxythreonine aminotransferase | (3R)-3-hydroxy-2-oxo-4 phosphooxybutanoate + L-glutamate <=> 2-oxoglutarate + 4-phosphooxy-L-threonine | system | 2.6.1.52 | serC [WP_005828105.1] | -
4-hydroxythreonine-4-phosphate dehydrogenase | 4-phosphooxy-L-threonine + NAD+ => 3-amino-1-hydroxyacetone 1-phosphate + CO2 + NADH | system | 1.1.1.262 | pdxA [WP_005831943.1] | -
pyridoxine 5'-phosphate synthase | 3-amino-1-hydroxyacetone 1-phosphate + 1-deoxy-D-xylulose 5-phosphate => H+ + pyridoxine 5'-phosphate + phosphate + 2 H2O | system | 2.6.99.2 | QWU49_RS00830 [WP_005829949.1] | -
pyridoxine 5'-phosphate oxidase II;pyridoxine-5'-phosphate oxidase | oxygen + pyridoxine 5'-phosphate => hydrogen peroxide + pyridoxal 5'-phosphate | system | 1.4.3.5 | pdxH [WP_005828057.1] | -
1-deoxy-D-xylulose-5-phosphate synthase;1-deoxy-D-xylulose 5-phosphate synthase;1-deoxyxylulose-5-phosphate synthase | D-glyceraldehyde 3-phosphate + H+ + pyruvate => CO2 + 1-deoxy-D-xylulose 5-phosphate | system | 2.2.1.7 | WP_005823947.1 or QWU49_RS09950 [WP_005826266.1] or QWU49_RS02765 [WP_005834658.1] | -